One subsystem of 1196163.3 (emmamglass/PATHGENN), a genome-scale metabolic model of Listeria monocytogenes serotype 1/2b str. 10-0810: 3 reactions and 6 genes.
The model file names no subsystems; reactions are grouped by the subsystem or pathway that their identifiers have in BiGG, VMH, KEGG or MetaCyc, so a group may be only a fragment of its pathway.
Gene identifiers with a prefix, such as lmoj:LM220_03832, appear to be sequence matches in KEGG and can belong to other species.

reaction | equation | compartment | EC | gene rule | PMID
alkanesulfonate, reduced-FMN:oxygen oxidoreductase | Alkanesulfonate + FMNH2 + O2 <-> Sulfite + H2O + FMN + RCHO | cytosol | 1.14.14.5 | lmoj:LM220_03832 or bbt:BBta_4737 or pam:PANA_1376 | -
thiosulfate:cyanide sulfurtranserase | HCN + H2S2O3 <-> Thiocyanate + H+ + Sulfite | cytosol | 2.8.1.1 | ksd:KS2013_81 | -
3'-Phospho-5'-Adenylyl Sulfate 3'-Phosphohydrolase | 3-phosphoadenylylsulfate + H2O -> APS + Phosphate | cytosol | 3.1.3.7 | mrb:Mrub_0480 or lmc:Lm4b_01586 | -

Genes: lmoj:LM220_03832, bbt:BBta_4737, pam:PANA_1376, ksd:KS2013_81, mrb:Mrub_0480, lmc:Lm4b_01586

Subsystem: Sulfur metabolism